Histidine metabolism in Helicobacter winghamensis (metagenomic species pangenome msp_0936c)
Subsystem of Gut microbiome atlas model msp_0936c, a genome-scale metabolic model of Helicobacter winghamensis (metagenomic species pangenome msp_0936c). It holds 8 reactions.
The model file names no subsystems; reactions are grouped by the subsystem or pathway that their identifiers have in BiGG, VMH, KEGG or MetaCyc, so a group may be only a fragment of its pathway.

reaction | equation | compartment | EC | gene rule | PMID
1-(5-Phospho-D-ribosyl)-ATP:pyrophosphate phosphoribosyl-transferase | ATP + PRPP => PPi + Phosphoribosyl-ATP | cytosol | 2.4.2.17 | - | -
Phosphoribosyl-ATP pyrophosphohydrolase | H2O + Phosphoribosyl-ATP => PPi + Phosphoribosyl-AMP | cytosol | 3.6.1.31 | - | -
1-(5-phospho-D-ribosyl)-AMP 1,6-hydrolase | H2O + Phosphoribosyl-AMP <=> phosphoribosylformiminoaicar-phosphate | cytosol | 3.5.4.19 | - | -
N-(5'-Phospho-D-ribosylformimino)-5-amino-1- | phosphoribosylformiminoaicar-phosphate <=> phosphoribulosylformimino-AICAR-phosphate | cytosol | 5.3.1.16 | - | -
Imidazole-glycerol-3-phosphate synthase | L-Glutamine + phosphoribulosylformimino-AICAR-phosphate => L-Glutamate + H+ + D-erythro-imidazol-glycerol-phosphate + AICAR | cytosol | 2.4.2.-, 4.1.3.-, 4.3.2.10 | - | -
5-Amino-2-oxopentanoate:2-oxoglutarate aminotransferase | 2-Oxoglutarate + L-histidinol-phosphate <=> L-Glutamate + imidazole acetol-phosphate | cytosol | 2.6.1.9 | - | -
D-erythro-1-(Imidazol-4-yl)glycerol 3-phosphate hydro-lyase | D-erythro-imidazol-glycerol-phosphate => H2O + imidazole acetol-phosphate | cytosol | 4.2.1.19 | - | -
L-Histidinol-phosphate phosphohydrolase | H2O + L-histidinol-phosphate => Phosphate + H+ + L-Histidinol | cytosol | 3.1.3.15 | - | -